A KEGG organism pathway
Organism: Mycobacterium tuberculosis variant bovis BCG ATCC 35743 (Prokaryotes > Bacteria > Actinomycetota > Mycobacterium)
Genes are placed on KEGG's reference pathway by orthology. The organism may not use every step.
Only part of this genome's gene assignments is listed here. (part 1 of 8)

Reaction sequence 1:
Step 1: Acetyl-[acyl-carrier protein] + Malonyl-[acyl-carrier protein] <=> Acetoacetyl-[acp]. Acetyl-[acyl-carrier protein] + Malonyl-[acyl-carrier protein] <=> Acetoacetyl-[acp] + CO2 + Acyl-carrier protein (R04355, EC 2.3.1.179, 2.3.1.-). Catalysed by 3-oxoacyl-[acyl-carrier-protein] synthase II: BCGT_0176; fatty acid synthase, bacteria type: BCGT_2363.
Step 2: Acetoacetyl-[acp] <=> (3R)-3-Hydroxybutanoyl-[acyl-carrier protein]. (3R)-3-Hydroxybutanoyl-[acyl-carrier protein] + NADP+ <=> Acetoacetyl-[acp] + NADPH + H+ (R04533, EC 1.1.1.100, 2.3.1.-). Catalysed by 3-oxoacyl-[acyl-carrier protein] reductase: BCGT_0007, BCGT_1184, BCGT_3425; fatty acid synthase, bacteria type: BCGT_2363.
Step 3: (3R)-3-Hydroxybutanoyl-[acyl-carrier protein] <=> But-2-enoyl-[acyl-carrier protein]. (3R)-3-Hydroxybutanoyl-[acyl-carrier protein] <=> But-2-enoyl-[acyl-carrier protein] + H2O (R04428, EC 2.3.1.-). Catalysed by fatty acid synthase, bacteria type: BCGT_2363.
Step 4: But-2-enoyl-[acyl-carrier protein] <=> Butyryl-[acp]. Butyryl-[acp] + NAD+ <=> But-2-enoyl-[acyl-carrier protein] + NADH + H+ (R04429, EC 2.3.1.-). Catalysed by fatty acid synthase, bacteria type: BCGT_2363.
Step 5: Butyryl-[acp] + Malonyl-[acyl-carrier protein] <=> 3-Oxohexanoyl-[acp]. Butyryl-[acp] + Malonyl-[acyl-carrier protein] <=> 3-Oxohexanoyl-[acp] + CO2 + Acyl-carrier protein (R04952, EC 2.3.1.179, 2.3.1.-). Catalysed by 3-oxoacyl-[acyl-carrier-protein] synthase II: BCGT_0176; fatty acid synthase, bacteria type: BCGT_2363.
Step 6: 3-Oxohexanoyl-[acp] <=> (3R)-3-Hydroxyhexanoyl-[acyl-carrier protein]. (3R)-3-Hydroxyhexanoyl-[acyl-carrier protein] + NADP+ <=> 3-Oxohexanoyl-[acp] + NADPH + H+ (R04953, EC 1.1.1.100, 2.3.1.-). Catalysed by 3-oxoacyl-[acyl-carrier protein] reductase: BCGT_0007, BCGT_1184, BCGT_3425; fatty acid synthase, bacteria type: BCGT_2363.
Step 7: (3R)-3-Hydroxyhexanoyl-[acyl-carrier protein] <=> trans-Hex-2-enoyl-[acp]. (3R)-3-Hydroxyhexanoyl-[acyl-carrier protein] <=> trans-Hex-2-enoyl-[acp] + H2O (R04954, EC 2.3.1.-). Catalysed by fatty acid synthase, bacteria type: BCGT_2363.
Step 8: trans-Hex-2-enoyl-[acp] <=> Hexanoyl-[acp]. Hexanoyl-[acp] + NAD+ <=> trans-Hex-2-enoyl-[acp] + NADH + H+ (R04955, EC 2.3.1.-). Catalysed by fatty acid synthase, bacteria type: BCGT_2363.
Step 9: Hexanoyl-[acp] + Malonyl-[acyl-carrier protein] <=> 3-Oxooctanoyl-[acp]. Hexanoyl-[acp] + Malonyl-[acyl-carrier protein] <=> 3-Oxooctanoyl-[acp] + CO2 + Acyl-carrier protein (R04957, EC 2.3.1.179, 2.3.1.-). Catalysed by 3-oxoacyl-[acyl-carrier-protein] synthase II: BCGT_0176; fatty acid synthase, bacteria type: BCGT_2363.
Step 10: 3-Oxooctanoyl-[acp] <=> (3R)-3-Hydroxyoctanoyl-[acyl-carrier protein]. (3R)-3-Hydroxyoctanoyl-[acyl-carrier protein] + NADP+ <=> 3-Oxooctanoyl-[acp] + NADPH + H+ (R04536, EC 1.1.1.100, 2.3.1.-). Catalysed by 3-oxoacyl-[acyl-carrier protein] reductase: BCGT_0007, BCGT_1184, BCGT_3425; fatty acid synthase, bacteria type: BCGT_2363.
Step 11: (3R)-3-Hydroxyoctanoyl-[acyl-carrier protein] <=> trans-Oct-2-enoyl-[acp]. (3R)-3-Hydroxyoctanoyl-[acyl-carrier protein] <=> trans-Oct-2-enoyl-[acp] + H2O (R04537, EC 2.3.1.-). Catalysed by fatty acid synthase, bacteria type: BCGT_2363.
Step 12: trans-Oct-2-enoyl-[acp] <=> Octanoyl-[acp]. Octanoyl-[acp] + NAD+ <=> trans-Oct-2-enoyl-[acp] + NADH + H+ (R04958, EC 2.3.1.-). Catalysed by fatty acid synthase, bacteria type: BCGT_2363.
Step 13: Octanoyl-[acp] + Malonyl-[acyl-carrier protein] <=> 3-Oxodecanoyl-[acp]. Octanoyl-[acp] + Malonyl-[acyl-carrier protein] <=> 3-Oxodecanoyl-[acp] + CO2 + Acyl-carrier protein (R04960, EC 2.3.1.179, 2.3.1.-). Catalysed by 3-oxoacyl-[acyl-carrier-protein] synthase II: BCGT_0176; fatty acid synthase, bacteria type: BCGT_2363.
Step 14: 3-Oxodecanoyl-[acp] <=> (3R)-3-Hydroxydecanoyl-[acyl-carrier protein]. (3R)-3-Hydroxydecanoyl-[acyl-carrier protein] + NADP+ <=> 3-Oxodecanoyl-[acp] + NADPH (R04534, EC 1.1.1.100, 2.3.1.-). Catalysed by 3-oxoacyl-[acyl-carrier protein] reductase: BCGT_0007, BCGT_1184, BCGT_3425; fatty acid synthase, bacteria type: BCGT_2363.
Step 15: (3R)-3-Hydroxydecanoyl-[acyl-carrier protein] <=> trans-Dec-2-enoyl-[acp]. (3R)-3-Hydroxydecanoyl-[acyl-carrier protein] <=> trans-Dec-2-enoyl-[acp] + H2O (R04535, EC 2.3.1.-). Catalysed by fatty acid synthase, bacteria type: BCGT_2363.
Step 16: trans-Dec-2-enoyl-[acp] <=> Decanoyl-[acp]. Decanoyl-[acp] + NAD+ <=> trans-Dec-2-enoyl-[acp] + NADH + H+ (R04961, EC 2.3.1.-). Catalysed by fatty acid synthase, bacteria type: BCGT_2363.
Step 17: Decanoyl-[acp] + Malonyl-[acyl-carrier protein] <=> 3-Oxododecanoyl-[acp]. Decanoyl-[acp] + Malonyl-[acyl-carrier protein] <=> 3-Oxododecanoyl-[acp] + CO2 + Acyl-carrier protein (R04963, EC 2.3.1.179, 2.3.1.-). Catalysed by 3-oxoacyl-[acyl-carrier-protein] synthase II: BCGT_0176; fatty acid synthase, bacteria type: BCGT_2363.
Step 18: 3-Oxododecanoyl-[acp] <=> (3R)-3-Hydroxydodecanoyl-[acyl-carrier protein]. (3R)-3-Hydroxydodecanoyl-[acyl-carrier protein] + NADP+ <=> 3-Oxododecanoyl-[acp] + NADPH + H+ (R04964, EC 1.1.1.100, 2.3.1.-). Catalysed by 3-oxoacyl-[acyl-carrier protein] reductase: BCGT_0007, BCGT_1184, BCGT_3425; fatty acid synthase, bacteria type: BCGT_2363.
Step 19: (3R)-3-Hydroxydodecanoyl-[acyl-carrier protein] <=> trans-Dodec-2-enoyl-[acp]. (3R)-3-Hydroxydodecanoyl-[acyl-carrier protein] <=> trans-Dodec-2-enoyl-[acp] + H2O (R04965, EC 2.3.1.-). Catalysed by fatty acid synthase, bacteria type: BCGT_2363.
Step 20: trans-Dodec-2-enoyl-[acp] <=> Dodecanoyl-[acyl-carrier protein]. Dodecanoyl-[acyl-carrier protein] + NAD+ <=> trans-Dodec-2-enoyl-[acp] + NADH + H+ (R04724, EC 2.3.1.-). Catalysed by fatty acid synthase, bacteria type: BCGT_2363.
Step 21: Dodecanoyl-[acyl-carrier protein] + Malonyl-[acyl-carrier protein] <=> 3-Oxotetradecanoyl-[acp]. Dodecanoyl-[acyl-carrier protein] + Malonyl-[acyl-carrier protein] <=> 3-Oxotetradecanoyl-[acp] + CO2 + Acyl-carrier protein (R04726, EC 2.3.1.179, 2.3.1.-). Catalysed by 3-oxoacyl-[acyl-carrier-protein] synthase II: BCGT_0176; fatty acid synthase, bacteria type: BCGT_2363.
Step 22: 3-Oxotetradecanoyl-[acp] <=> (3R)-3-Hydroxytetradecanoyl-[acyl-carrier protein]. (3R)-3-Hydroxytetradecanoyl-[acyl-carrier protein] + NADP+ <=> 3-Oxotetradecanoyl-[acp] + NADPH + H+ (R04566, EC 1.1.1.100, 2.3.1.-). Catalysed by 3-oxoacyl-[acyl-carrier protein] reductase: BCGT_0007, BCGT_1184, BCGT_3425; fatty acid synthase, bacteria type: BCGT_2363.
Step 23: (3R)-3-Hydroxytetradecanoyl-[acyl-carrier protein] <=> trans-Tetradec-2-enoyl-[acp]. (3R)-3-Hydroxytetradecanoyl-[acyl-carrier protein] <=> trans-Tetradec-2-enoyl-[acp] + H2O (R04568, EC 2.3.1.-). Catalysed by fatty acid synthase, bacteria type: BCGT_2363.
Step 24: trans-Tetradec-2-enoyl-[acp] <=> Tetradecanoyl-[acp]. Tetradecanoyl-[acp] + NAD+ <=> trans-Tetradec-2-enoyl-[acp] + NADH + H+ (R04966, EC 2.3.1.-). Catalysed by fatty acid synthase, bacteria type: BCGT_2363.
Step 25: Tetradecanoyl-[acp] + Malonyl-[acyl-carrier protein] <=> 3-Oxohexadecanoyl-[acp]. Tetradecanoyl-[acp] + Malonyl-[acyl-carrier protein] <=> 3-Oxohexadecanoyl-[acp] + CO2 + Acyl-carrier protein (R04968, EC 2.3.1.179, 2.3.1.-). Catalysed by 3-oxoacyl-[acyl-carrier-protein] synthase II: BCGT_0176; fatty acid synthase, bacteria type: BCGT_2363.
Step 26: 3-Oxohexadecanoyl-[acp] <=> (3R)-3-Hydroxypalmitoyl-[acyl-carrier protein]. (3R)-3-Hydroxypalmitoyl-[acyl-carrier protein] + NADP+ <=> 3-Oxohexadecanoyl-[acp] + NADPH + H+ (R04543, EC 1.1.1.100, 2.3.1.-). Catalysed by 3-oxoacyl-[acyl-carrier protein] reductase: BCGT_0007, BCGT_1184, BCGT_3425; fatty acid synthase, bacteria type: BCGT_2363.
Step 27: (3R)-3-Hydroxypalmitoyl-[acyl-carrier protein] <=> trans-Hexadec-2-enoyl-[acp]. (3R)-3-Hydroxypalmitoyl-[acyl-carrier protein] <=> trans-Hexadec-2-enoyl-[acp] + H2O (R04544, EC 2.3.1.-). Catalysed by fatty acid synthase, bacteria type: BCGT_2363.
Step 28: trans-Hexadec-2-enoyl-[acp] <=> Hexadecanoyl-[acp]. Hexadecanoyl-[acp] + NAD+ <=> trans-Hexadec-2-enoyl-[acp] + NADH + H+ (R04969, EC 2.3.1.-). Catalysed by fatty acid synthase, bacteria type: BCGT_2363.

Reaction sequence 2 (genes listed for only part of it):
Step 1: Palmitoyl-CoA <=> trans-Hexadec-2-enoyl-CoA. Palmitoyl-CoA + FAD <=> trans-Hexadec-2-enoyl-CoA + FADH2 (R01279, EC 1.3.8.7, 1.3.8.8). Catalysed by acyl-CoA dehydrogenase: BCGT_0789, BCGT_2994, BCGT_3932, BCGT_3955, BCGT_4033; long-chain-acyl-CoA dehydrogenase: BCGT_2555.
Step 2: trans-Hexadec-2-enoyl-CoA <=> (S)-3-Hydroxyhexadecanoyl-CoA. (S)-3-Hydroxyhexadecanoyl-CoA <=> trans-Hexadec-2-enoyl-CoA + H2O (R04738, EC 4.2.1.17). Catalysed by enoyl-CoA hydratase: BCGT_0890, BCGT_1309, BCGT_2318, BCGT_2886; 3-hydroxyacyl-CoA dehydrogenase / enoyl-CoA hydratase / 3-hydroxybutyryl-CoA epimerase: BCGT_0665.
Step 3: (S)-3-Hydroxyhexadecanoyl-CoA <=> 3-Oxopalmitoyl-CoA. (S)-3-Hydroxyhexadecanoyl-CoA + NAD+ <=> 3-Oxopalmitoyl-CoA + NADH + H+ (R04737, EC 1.1.1.35). Catalysed by 3-hydroxyacyl-CoA dehydrogenase / enoyl-CoA hydratase / 3-hydroxybutyryl-CoA epimerase: BCGT_0665.
Step 4: 3-Oxopalmitoyl-CoA <=> Tetradecanoyl-CoA + Acetyl-CoA. Tetradecanoyl-CoA + Acetyl-CoA <=> CoA + 3-Oxopalmitoyl-CoA (R03991, EC 2.3.1.16). Catalysed by acetyl-CoA acyltransferase: BCGT_2621.
Step 5: Tetradecanoyl-CoA <=> trans-Tetradec-2-enoyl-CoA. Tetradecanoyl-CoA + FAD <=> trans-Tetradec-2-enoyl-CoA + FADH2 (R03990, EC 1.3.8.7, 1.3.8.8). Catalysed by acyl-CoA dehydrogenase: BCGT_0789, BCGT_2994, BCGT_3932, BCGT_3955, BCGT_4033; long-chain-acyl-CoA dehydrogenase: BCGT_2555.
Step 6: trans-Tetradec-2-enoyl-CoA <=> (S)-3-Hydroxytetradecanoyl-CoA. (S)-3-Hydroxytetradecanoyl-CoA <=> trans-Tetradec-2-enoyl-CoA + H2O (R04740, EC 4.2.1.17). Catalysed by enoyl-CoA hydratase: BCGT_0890, BCGT_1309, BCGT_2318, BCGT_2886; 3-hydroxyacyl-CoA dehydrogenase / enoyl-CoA hydratase / 3-hydroxybutyryl-CoA epimerase: BCGT_0665.
Step 7: (S)-3-Hydroxytetradecanoyl-CoA <=> 3-Oxotetradecanoyl-CoA. (S)-3-Hydroxytetradecanoyl-CoA + NAD+ <=> 3-Oxotetradecanoyl-CoA + NADH (R04739, EC 1.1.1.35). Catalysed by 3-hydroxyacyl-CoA dehydrogenase / enoyl-CoA hydratase / 3-hydroxybutyryl-CoA epimerase: BCGT_0665.
Step 8: 3-Oxotetradecanoyl-CoA <=> Lauroyl-CoA + Acetyl-CoA. Lauroyl-CoA + Acetyl-CoA <=> CoA + 3-Oxotetradecanoyl-CoA (R03858, EC 2.3.1.16). Catalysed by acetyl-CoA acyltransferase: BCGT_2621.
Step 9: Lauroyl-CoA <=> 2-trans-Dodecenoyl-CoA. Lauroyl-CoA + FAD <=> 2-trans-Dodecenoyl-CoA + FADH2 (R03857, EC 1.3.8.7, 1.3.8.8). Catalysed by acyl-CoA dehydrogenase: BCGT_0789, BCGT_2994, BCGT_3932, BCGT_3955, BCGT_4033; long-chain-acyl-CoA dehydrogenase: BCGT_2555.
Step 10: 2-trans-Dodecenoyl-CoA <=> (S)-3-Hydroxydodecanoyl-CoA. (S)-3-Hydroxydodecanoyl-CoA <=> 2-trans-Dodecenoyl-CoA + H2O (R04170, EC 4.2.1.17). Catalysed by enoyl-CoA hydratase: BCGT_0890, BCGT_1309, BCGT_2318, BCGT_2886; 3-hydroxyacyl-CoA dehydrogenase / enoyl-CoA hydratase / 3-hydroxybutyryl-CoA epimerase: BCGT_0665.
Step 11: (S)-3-Hydroxydodecanoyl-CoA <=> 3-Oxododecanoyl-CoA. (S)-3-Hydroxydodecanoyl-CoA + NAD+ <=> 3-Oxododecanoyl-CoA + NADH + H+ (R04741, EC 1.1.1.35). Catalysed by 3-hydroxyacyl-CoA dehydrogenase / enoyl-CoA hydratase / 3-hydroxybutyryl-CoA epimerase: BCGT_0665.
Step 12: 3-Oxododecanoyl-CoA <=> Decanoyl-CoA + Acetyl-CoA. Decanoyl-CoA + Acetyl-CoA <=> CoA + 3-Oxododecanoyl-CoA (R04742, EC 2.3.1.16). Catalysed by acetyl-CoA acyltransferase: BCGT_2621.
Step 13: Decanoyl-CoA <=> trans-Dec-2-enoyl-CoA. Decanoyl-CoA + FAD <=> trans-Dec-2-enoyl-CoA + FADH2 (R04754, EC 1.3.8.7, 1.3.8.8). Catalysed by acyl-CoA dehydrogenase: BCGT_0789, BCGT_2994, BCGT_3932, BCGT_3955, BCGT_4033; long-chain-acyl-CoA dehydrogenase: BCGT_2555.
Step 14: trans-Dec-2-enoyl-CoA <=> (S)-Hydroxydecanoyl-CoA. (S)-Hydroxydecanoyl-CoA <=> trans-Dec-2-enoyl-CoA + H2O (R04744, EC 4.2.1.17). Catalysed by enoyl-CoA hydratase: BCGT_0890, BCGT_1309, BCGT_2318, BCGT_2886; 3-hydroxyacyl-CoA dehydrogenase / enoyl-CoA hydratase / 3-hydroxybutyryl-CoA epimerase: BCGT_0665.
Step 15: (S)-Hydroxydecanoyl-CoA <=> 3-Oxodecanoyl-CoA. Reaction R04743.
Step 16: 3-Oxodecanoyl-CoA <=> Octanoyl-CoA + Acetyl-CoA. Octanoyl-CoA + Acetyl-CoA <=> CoA + 3-Oxodecanoyl-CoA (R03778, EC 2.3.1.16). Catalysed by acetyl-CoA acyltransferase: BCGT_2621.
Step 17: Octanoyl-CoA <=> trans-Oct-2-enoyl-CoA. Octanoyl-CoA + FAD <=> trans-Oct-2-enoyl-CoA + FADH2 (R03777, EC 1.3.8.7, 1.3.8.8). Catalysed by acyl-CoA dehydrogenase: BCGT_0789, BCGT_2994, BCGT_3932, BCGT_3955, BCGT_4033; long-chain-acyl-CoA dehydrogenase: BCGT_2555.
Step 18: trans-Oct-2-enoyl-CoA <=> (S)-3-Hydroxyoctanoyl-CoA. (S)-3-Hydroxyoctanoyl-CoA <=> trans-Oct-2-enoyl-CoA + H2O (R04746, EC 4.2.1.17). Catalysed by enoyl-CoA hydratase: BCGT_0890, BCGT_1309, BCGT_2318, BCGT_2886; 3-hydroxyacyl-CoA dehydrogenase / enoyl-CoA hydratase / 3-hydroxybutyryl-CoA epimerase: BCGT_0665.
Step 19: (S)-3-Hydroxyoctanoyl-CoA <=> 3-Oxooctanoyl-CoA. (S)-3-Hydroxyoctanoyl-CoA + NAD+ <=> 3-Oxooctanoyl-CoA + NADH + H+ (R04745, EC 1.1.1.35). Catalysed by 3-hydroxyacyl-CoA dehydrogenase / enoyl-CoA hydratase / 3-hydroxybutyryl-CoA epimerase: BCGT_0665.
Step 20: 3-Oxooctanoyl-CoA <=> Hexanoyl-CoA + Acetyl-CoA. Hexanoyl-CoA + Acetyl-CoA <=> CoA + 3-Oxooctanoyl-CoA (R04747, EC 2.3.1.16). Catalysed by acetyl-CoA acyltransferase: BCGT_2621.
Step 21: Hexanoyl-CoA <=> trans-Hex-2-enoyl-CoA. Hexanoyl-CoA + FAD <=> trans-Hex-2-enoyl-CoA + FADH2 (R04751, EC 1.3.8.7, 1.3.8.8). Catalysed by acyl-CoA dehydrogenase: BCGT_0789, BCGT_2994, BCGT_3932, BCGT_3955, BCGT_4033; long-chain-acyl-CoA dehydrogenase: BCGT_2555.
Step 22: trans-Hex-2-enoyl-CoA <=> (S)-Hydroxyhexanoyl-CoA. (S)-Hydroxyhexanoyl-CoA <=> trans-Hex-2-enoyl-CoA + H2O (R04749, EC 4.2.1.17). Catalysed by enoyl-CoA hydratase: BCGT_0890, BCGT_1309, BCGT_2318, BCGT_2886; 3-hydroxyacyl-CoA dehydrogenase / enoyl-CoA hydratase / 3-hydroxybutyryl-CoA epimerase: BCGT_0665.
Step 23: (S)-Hydroxyhexanoyl-CoA <=> 3-Oxohexanoyl-CoA. (S)-Hydroxyhexanoyl-CoA + NAD+ <=> 3-Oxohexanoyl-CoA + NADH + H+ (R04748, EC 1.1.1.35). Catalysed by 3-hydroxyacyl-CoA dehydrogenase / enoyl-CoA hydratase / 3-hydroxybutyryl-CoA epimerase: BCGT_0665.
Step 24: 3-Oxohexanoyl-CoA <=> Butanoyl-CoA + Acetyl-CoA. Acetyl-CoA + Butanoyl-CoA <=> CoA + 3-Oxohexanoyl-CoA (R01177, EC 2.3.1.16, 2.3.1.9). Catalysed by acetyl-CoA C-acetyltransferase: BCGT_0008, BCGT_0664, BCGT_0724, BCGT_0894, BCGT_1157, BCGT_1700, BCGT_3386, BCGT_3412, BCGT_3422; acetyl-CoA acyltransferase: BCGT_2621.
Step 25: Butanoyl-CoA <=> Crotonoyl-CoA. Butanoyl-CoA + FAD <=> FADH2 + Crotonoyl-CoA (R01175, EC 1.3.8.7). Catalysed by acyl-CoA dehydrogenase: BCGT_0789, BCGT_2994, BCGT_3932, BCGT_3955, BCGT_4033.
Step 26: Crotonoyl-CoA <=> (S)-3-Hydroxybutanoyl-CoA. (S)-3-Hydroxybutanoyl-CoA <=> Crotonoyl-CoA + H2O (R03026, EC 4.2.1.17). Catalysed by enoyl-CoA hydratase: BCGT_0890, BCGT_1309, BCGT_2318, BCGT_2886; 3-hydroxyacyl-CoA dehydrogenase / enoyl-CoA hydratase / 3-hydroxybutyryl-CoA epimerase: BCGT_0665.
Step 27: (S)-3-Hydroxybutanoyl-CoA <=> Acetoacetyl-CoA. (S)-3-Hydroxybutanoyl-CoA + NAD+ <=> Acetoacetyl-CoA + NADH + H+ (R01975, EC 1.1.1.35). Catalysed by 3-hydroxyacyl-CoA dehydrogenase / enoyl-CoA hydratase / 3-hydroxybutyryl-CoA epimerase: BCGT_0665.
Step 28: Acetoacetyl-CoA <=> Acetyl-CoA. 2 Acetyl-CoA <=> CoA + Acetoacetyl-CoA (R00238, EC 2.3.1.16, 2.3.1.9). Catalysed by acetyl-CoA C-acetyltransferase: BCGT_0008, BCGT_0664, BCGT_0724, BCGT_0894, BCGT_1157, BCGT_1700, BCGT_3386, BCGT_3412, BCGT_3422; acetyl-CoA acyltransferase: BCGT_2621.

Reaction sequence 3:
Step 1: Acetyl-CoA <=> Malonyl-CoA. ATP + Acetyl-CoA + HCO3- <=> ADP + Orthophosphate + Malonyl-CoA (R00742, EC 6.4.1.2). Catalysed by acetyl-CoA/propionyl-CoA/long-chain acyl-CoA carboxylase, biotin carboxylase, biotin carboxyl carrier protein: BCGT_3149; acetyl-CoA/propionyl-CoA carboxylase carboxyl transferase subunit: BCGT_2070.
Step 2: Malonyl-CoA + Acyl-carrier protein <=> Malonyl-[acyl-carrier protein]. Malonyl-CoA + Acyl-carrier protein <=> CoA + Malonyl-[acyl-carrier protein] (R01626, EC 2.3.1.39, 2.3.1.-). Catalysed by [acyl-carrier-protein] S-malonyltransferase: BCGT_0438, BCGT_2066; fatty acid synthase, bacteria type: BCGT_2363.
Step 3: Long-chain acyl-CoA + Malonyl-[acyl-carrier protein] => Long-chain 3-oxoacyl-[acyl-carrier protein]. Long-chain acyl-CoA + Malonyl-[acyl-carrier protein] <=> Long-chain 3-oxoacyl-[acyl-carrier protein] + CoA + CO2 (R13257, EC 2.3.1.301). Catalysed by mycobacterial beta-ketoacyl-[acyl-carrier protein] synthase III: BCGT_0317.
Step 4: From the product of step 2: Long-chain acyl-[acyl-carrier protein] + Malonyl-[acyl-carrier protein] => Long-chain 3-oxoacyl-[acyl-carrier protein]. Long-chain acyl-[acyl-carrier protein] + Malonyl-[acyl-carrier protein] <=> Long-chain 3-oxoacyl-[acyl-carrier protein] + CO2 + Acyl-carrier protein (R13258, EC 2.3.1.293). Catalysed by meromycolic acid 3-oxoacyl-[acyl-carrier protein] synthase I: BCGT_2068.
Step 5: Long-chain 3-oxoacyl-[acyl-carrier protein] => Long-chain (3R)-3-hydroxyacyl-[acyl-carrier protein]. Long-chain (3R)-3-hydroxyacyl-[acyl-carrier protein] + NADP+ <=> Long-chain 3-oxoacyl-[acyl-carrier protein] + NADPH + H+ (R13259, EC 1.1.1.-). Catalysed by meromycolic acid 3-oxoacyl-[acyl-carrier protein] reductase: BCGT_1321.
Step 6: Long-chain (3R)-3-hydroxyacyl-[acyl-carrier protein] => Long-chain trans-2-enoyl-[acyl-carrier protein]. Long-chain (3R)-3-hydroxyacyl-[acyl-carrier protein] <=> Long-chain trans-2-enoyl-[acyl-carrier protein] + H2O (R13260, EC 4.2.1.-). Catalysed by meromycolic acid (3R)-3-hydroxyacyl-[acyl-carrier protein] dehydratase HadA: BCGT_0424; meromycolic acid (3R)-3-hydroxyacyl-[acyl-carrier protein] dehydratase HadB: BCGT_0425.
Step 7: Long-chain trans-2-enoyl-[acyl-carrier protein] => Long-chain acyl-[acyl-carrier protein]. Long-chain acyl-[acyl-carrier protein] + NAD+ <=> Long-chain trans-2-enoyl-[acyl-carrier protein] + NADH + H+ (R13261, EC 1.3.1.118). Catalysed by meromycolic acid enoyl-[acyl-carrier protein] reductase: BCGT_1322.
Step 8: From the product of step 2: Very-long-chain acyl-[acyl-carrier protein] + Malonyl-[acyl-carrier protein] => Very-long-chain 3-oxoacyl-[acyl-carrier protein]. Very-long-chain acyl-[acyl-carrier protein] + Malonyl-[acyl-carrier protein] <=> Very-long-chain 3-oxoacyl-[acyl-carrier protein] + CO2 + Acyl-carrier protein (R13262, EC 2.3.1.293). Catalysed by meromycolic acid 3-oxoacyl-[acyl-carrier protein] synthase I: BCGT_2068.
Step 9: Very-long-chain 3-oxoacyl-[acyl-carrier protein] => Very-long-chain (3R)-3-hydroxyacyl-[acyl-carrier protein]. Very-long-chain (3R)-3-hydroxyacyl-[acyl-carrier protein] + NADP+ <=> Very-long-chain 3-oxoacyl-[acyl-carrier protein] + NADPH + H+ (R13263, EC 1.1.1.-). Catalysed by meromycolic acid 3-oxoacyl-[acyl-carrier protein] reductase: BCGT_1321.
Step 10: Very-long-chain (3R)-3-hydroxyacyl-[acyl-carrier protein] => Very-long-chain trans-2-enoyl-[acyl-carrier protein]. Very-long-chain (3R)-3-hydroxyacyl-[acyl-carrier protein] <=> Very-long-chain trans-2-enoyl-[acyl-carrier protein] + H2O (R13264, EC 4.2.1.-). Catalysed by meromycolic acid (3R)-3-hydroxyacyl-[acyl-carrier protein] dehydratase HadA: BCGT_0424; meromycolic acid (3R)-3-hydroxyacyl-[acyl-carrier protein] dehydratase HadB: BCGT_0425.
Step 11: Very-long-chain trans-2-enoyl-[acyl-carrier protein] => Very-long-chain acyl-[acyl-carrier protein]. Very-long-chain acyl-[acyl-carrier protein] + NAD+ <=> Very-long-chain trans-2-enoyl-[acyl-carrier protein] + NADH + H+ (R13265, EC 1.3.1.118). Catalysed by meromycolic acid enoyl-[acyl-carrier protein] reductase: BCGT_1322.
Step 12: From the product of step 2: Ultra-long-chain mono-unsaturated acyl-[acyl-carrier protein] + Malonyl-[acyl-carrier protein] <=> Ultra-long-chain mono-unsaturated 3-oxo-fatty acyl-[acyl-carrier protein]. Ultra-long-chain mono-unsaturated acyl-[acyl-carrier protein] + Malonyl-[acyl-carrier protein] <=> Ultra-long-chain mono-unsaturated 3-oxo-fatty acyl-[acyl-carrier protein] + CO2 + Acyl-carrier protein (R13266, EC 2.3.1.293). Catalysed by meromycolic acid 3-oxoacyl-[acyl-carrier protein] synthase I: BCGT_2068.
Step 13: Ultra-long-chain mono-unsaturated 3-oxo-fatty acyl-[acyl-carrier protein] <=> Ultra-long-chain mono-unsaturated (3R)-3-hydroxyacyl-[acyl-carrier protein]. Ultra-long-chain mono-unsaturated (3R)-3-hydroxyacyl-[acyl-carrier protein] + NADP+ <=> Ultra-long-chain mono-unsaturated 3-oxo-fatty acyl-[acyl-carrier protein] + NADPH + H+ (R13267, EC 1.1.1.-). Catalysed by meromycolic acid 3-oxoacyl-[acyl-carrier protein] reductase: BCGT_1321.
Step 14: Ultra-long-chain mono-unsaturated (3R)-3-hydroxyacyl-[acyl-carrier protein] <=> Ultra-long-chain mono-unsaturated trans-2-enoyl-[acyl-carrier protein]. Ultra-long-chain mono-unsaturated (3R)-3-hydroxyacyl-[acyl-carrier protein] <=> Ultra-long-chain mono-unsaturated trans-2-enoyl-[acyl-carrier protein] + H2O (R13268, EC 4.2.1.-). Catalysed by meromycolic acid (3R)-3-hydroxyacyl-[acyl-carrier protein] dehydratase HadA: BCGT_0424; meromycolic acid (3R)-3-hydroxyacyl-[acyl-carrier protein] dehydratase HadB: BCGT_0425.
Step 15: Ultra-long-chain mono-unsaturated trans-2-enoyl-[acyl-carrier protein] <=> Ultra-long-chain mono-unsaturated acyl-[acyl-carrier protein]. Ultra-long-chain mono-unsaturated acyl-[acyl-carrier protein] + NAD+ <=> Ultra-long-chain mono-unsaturated trans-2-enoyl-[acyl-carrier protein] + NADH + H+ (R13269, EC 1.3.1.118). Catalysed by meromycolic acid enoyl-[acyl-carrier protein] reductase: BCGT_1322.
Step 16: From the product of step 2: Ultra-long-chain di-unsaturated acyl-[acyl-carrier protein] + Malonyl-[acyl-carrier protein] <=> Ultra-long-chain di-unsaturated 3-oxo-fatty acyl-[acyl-carrier protein]. Ultra-long-chain di-unsaturated acyl-[acyl-carrier protein] + Malonyl-[acyl-carrier protein] <=> Ultra-long-chain di-unsaturated 3-oxo-fatty acyl-[acyl-carrier protein] + CO2 + Acyl-carrier protein (R13270, EC 2.3.1.294). Catalysed by meromycolic acid 3-oxoacyl-[acyl-carrier protein] synthase II: BCGT_2069.
Step 17: Ultra-long-chain di-unsaturated 3-oxo-fatty acyl-[acyl-carrier protein] <=> Ultra-long-chain di-unsaturated (3R)-3-hydroxyacyl-[acyl-carrier protein]. Ultra-long-chain di-unsaturated (3R)-3-hydroxyacyl-[acyl-carrier protein] + NADP+ <=> Ultra-long-chain di-unsaturated 3-oxo-fatty acyl-[acyl-carrier protein] + NADPH + H+ (R13271, EC 1.1.1.-). Catalysed by meromycolic acid 3-oxoacyl-[acyl-carrier protein] reductase: BCGT_1321.
Step 18: Ultra-long-chain di-unsaturated (3R)-3-hydroxyacyl-[acyl-carrier protein] <=> Ultra-long-chain di-unsaturated trans-2-enoyl-[acyl-carrier protein]. Ultra-long-chain di-unsaturated (3R)-3-hydroxyacyl-[acyl-carrier protein] <=> Ultra-long-chain di-unsaturated trans-2-enoyl-[acyl-carrier protein] + H2O (R13272, EC 4.2.1.-). Catalysed by meromycolic acid (3R)-3-hydroxyacyl-[acyl-carrier protein] dehydratase HadB: BCGT_0425; meromycolic acid (3R)-3-hydroxyacyl-[acyl-carrier protein] dehydratase HadC: BCGT_0426; meromycolic acid (3R)-3-hydroxyacyl-[acyl-carrier protein] dehydratase HadD: BCGT_0283.
Step 19: Ultra-long-chain di-unsaturated trans-2-enoyl-[acyl-carrier protein] <=> Ultra-long-chain di-unsaturated acyl-[acyl-carrier protein]. Ultra-long-chain di-unsaturated acyl-[acyl-carrier protein] + NAD+ <=> Ultra-long-chain di-unsaturated trans-2-enoyl-[acyl-carrier protein] + NADH + H+ (R13273, EC 1.3.1.118). Catalysed by meromycolic acid enoyl-[acyl-carrier protein] reductase: BCGT_1322.

Reaction sequence 4:
Step 1: Acetyl-CoA + Oxaloacetate <=> Citrate. Citrate + CoA <=> Acetyl-CoA + H2O + Oxaloacetate (R00351, EC 2.3.3.1, 2.3.3.5). Catalysed by citrate synthase: BCGT_0697, BCGT_0704, BCGT_0959.
Step 2: Citrate <=> Isocitrate. Citrate <=> cis-Aconitate + H2O (R01325, EC 4.2.1.3). Catalysed by aconitate hydratase: BCGT_1313. Then: Isocitrate <=> cis-Aconitate + H2O (R01900, EC 4.2.1.3). Catalysed by aconitate hydratase: BCGT_1313. Alternatively: Citrate <=> Isocitrate (R01324, EC 4.2.1.3). Catalysed by aconitate hydratase: BCGT_1313.
Step 3: Isocitrate <=> 2-Oxoglutarate. Isocitrate + NADP+ <=> Oxalosuccinate + NADPH + H+ (R01899, EC 1.1.1.42). Catalysed by isocitrate dehydrogenase: BCGT_3205, BCGT_3859. Then: Oxalosuccinate <=> 2-Oxoglutarate + CO2 (R00268, EC 1.1.1.42). Catalysed by isocitrate dehydrogenase: BCGT_3205, BCGT_3859. Alternatively: Isocitrate + NADP+ <=> 2-Oxoglutarate + CO2 + NADPH + H+ (R00267, EC 1.1.1.42). Catalysed by isocitrate dehydrogenase: BCGT_3205, BCGT_3859.
Step 4: 2-Oxoglutarate + Enzyme N6-(lipoyl)lysine => [Dihydrolipoyllysine-residue succinyltransferase] S-succinyldihydrolipoyllysine. 2-Oxoglutarate + Thiamin diphosphate <=> 3-Carboxy-1-hydroxypropyl-ThPP + CO2 (R00621, EC 1.2.4.2). Catalysed by multifunctional 2-oxoglutarate metabolism enzyme: BCGT_1081. Then: 3-Carboxy-1-hydroxypropyl-ThPP + Enzyme N6-(lipoyl)lysine <=> [Dihydrolipoyllysine-residue succinyltransferase] S-succinyldihydrolipoyllysine + Thiamin diphosphate (R03316, EC 1.2.4.2). Catalysed by multifunctional 2-oxoglutarate metabolism enzyme: BCGT_1081. Alternatively: 2-Oxoglutarate + Enzyme N6-(lipoyl)lysine <=> [Dihydrolipoyllysine-residue succinyltransferase] S-succinyldihydrolipoyllysine + CO2 (R01700, EC 1.2.4.2). Catalysed by multifunctional 2-oxoglutarate metabolism enzyme: BCGT_1081.
Step 5: [Dihydrolipoyllysine-residue succinyltransferase] S-succinyldihydrolipoyllysine => Succinyl-CoA + Enzyme N6-(dihydrolipoyl)lysine. Succinyl-CoA + Enzyme N6-(dihydrolipoyl)lysine <=> CoA + [Dihydrolipoyllysine-residue succinyltransferase] S-succinyldihydrolipoyllysine (R02570, EC 2.3.1.61). Catalysed by multifunctional 2-oxoglutarate metabolism enzyme: BCGT_1081.
Step 6: Enzyme N6-(dihydrolipoyl)lysine <=> Enzyme N6-(lipoyl)lysine. Enzyme N6-(dihydrolipoyl)lysine + NAD+ <=> Enzyme N6-(lipoyl)lysine + NADH + H+ (R07618, EC 1.8.1.4). Catalysed by dihydrolipoyl dehydrogenase: BCGT_0236.
* Alternative to steps 4-5: 2-Oxoglutarate <=> Succinyl-CoA. 2 Reduced ferredoxin + Succinyl-CoA + CO2 + 2 H+ <=> 2 Oxidized ferredoxin + 2-Oxoglutarate + CoA (R01197, EC 1.2.7.11, 1.2.7.3). Catalysed by 2-oxoglutarate/2-oxoacid ferredoxin oxidoreductase subunit alpha: BCGT_2287; 2-oxoglutarate/2-oxoacid ferredoxin oxidoreductase subunit beta: BCGT_2286.
Step 7: Succinyl-CoA <=> Succinate. ATP + Succinate + CoA <=> ADP + Orthophosphate + Succinyl-CoA (R00405, EC 6.2.1.5). Catalysed by succinyl-CoA synthetase alpha subunit: BCGT_0765; succinyl-CoA synthetase beta subunit: BCGT_0764.
Step 8: Succinate <=> Fumarate. Quinone + Succinate <=> Hydroquinone + Fumarate (R02164, EC 1.3.5.1). Catalysed by succinate dehydrogenase flavoprotein subunit: BCGT_0013, BCGT_3182; succinate dehydrogenase iron-sulfur subunit: BCGT_0012, BCGT_3183; succinate dehydrogenase cytochrome b subunit: BCGT_3180; succinate dehydrogenase membrane anchor subunit: BCGT_3181; succinate dehydrogenase flavoprotein subunit: BCGT_1380; succinate dehydrogenase iron-sulfur subunit: BCGT_1381; succinate dehydrogenase subunit D: BCGT_1382.
Step 9: Fumarate <=> (S)-Malate. (S)-Malate <=> Fumarate + H2O (R01082, EC 4.2.1.2). Catalysed by fumarate hydratase, class II: BCGT_0927.
Step 10: (S)-Malate <=> Oxaloacetate. (S)-Malate + NAD+ <=> Oxaloacetate + NADH + H+ (R00342, EC 1.1.1.37). Catalysed by malate dehydrogenase: BCGT_1072. Alternatively: (S)-Malate + Quinone <=> Oxaloacetate + Hydroquinone (R00361, EC 1.1.5.4). Catalysed by malate dehydrogenase (quinone): BCGT_2684.

Reaction sequence 5:
Step 1: Pyruvate <=> (S)-2-Acetolactate. (S)-2-Acetolactate + CO2 <=> 2 Pyruvate (R00226, EC 2.2.1.6). Catalysed by acetolactate synthase I/II/III large subunit: BCGT_2845, BCGT_3335, BCGT_3375; acetolactate synthase I/III small subunit: BCGT_2844.
Step 2: (S)-2-Acetolactate <=> 3-Hydroxy-3-methyl-2-oxobutanoic acid (R05071, EC 1.1.1.86). Catalysed by ketol-acid reductoisomerase: BCGT_2843.
Step 3: 3-Hydroxy-3-methyl-2-oxobutanoic acid => (R)-2,3-Dihydroxy-3-methylbutanoate. (R)-2,3-Dihydroxy-3-methylbutanoate + NADP+ <=> 3-Hydroxy-3-methyl-2-oxobutanoic acid + NADPH + H+ (R04440, EC 1.1.1.86). Catalysed by ketol-acid reductoisomerase: BCGT_2843.
* Alternative to steps 2-3: (S)-2-Acetolactate => (R)-2,3-Dihydroxy-3-methylbutanoate. (R)-2,3-Dihydroxy-3-methylbutanoate + NADP+ <=> (S)-2-Acetolactate + NADPH + H+ (R04439, EC 1.1.1.86). Catalysed by ketol-acid reductoisomerase: BCGT_2843.

This pathway is Metabolic pathways - Mycobacterium tuberculosis variant bovis BCG ATCC 35743.
KEGG pathway mbx01100
Class: Pathway map
